A KEGG organism pathway
Organism: Natranaerobius thermophilus (Prokaryotes > Bacteria > Clostridia > Natranaerobius)
Projected from a reference pathway through KEGG orthologs, so not all of it need apply to this organism.

Reaction sequence 1:
1. D-Fructose 6-phosphate + D-Glyceraldehyde 3-phosphate <=> D-Erythrose 4-phosphate + D-Xylulose 5-phosphate (R01067, EC 2.2.1.1). Catalysed by transketolase: Nther_2213, Nther_2214.
2. D-Erythrose 4-phosphate + D-Fructose 6-phosphate <=> Sedoheptulose 7-phosphate + D-Glyceraldehyde 3-phosphate. Sedoheptulose 7-phosphate + D-Glyceraldehyde 3-phosphate <=> D-Erythrose 4-phosphate + D-Fructose 6-phosphate (R08575, EC 2.2.1.2). Catalysed by transaldolase: Nther_2877.
3. Sedoheptulose 7-phosphate + D-Glyceraldehyde 3-phosphate <=> D-Ribose 5-phosphate + D-Xylulose 5-phosphate (R01641, EC 2.2.1.1). Catalysed by transketolase: Nther_2213, Nther_2214.
4. D-Xylulose 5-phosphate <=> D-Ribulose 5-phosphate. D-Ribulose 5-phosphate <=> D-Xylulose 5-phosphate (R01529, EC 5.1.3.1). Catalysed by ribulose-phosphate 3-epimerase: Nther_1342.
5. D-Ribulose 5-phosphate <=> D-Ribose 5-phosphate. D-Ribose 5-phosphate <=> D-Ribulose 5-phosphate (R01056, EC 5.3.1.6). Catalysed by ribose 5-phosphate isomerase B: Nther_2859.

Reaction sequence 2:
1. Acetyl-CoA <=> Acetyl phosphate. Acetyl-CoA + Orthophosphate <=> CoA + Acetyl phosphate (R00230, EC 2.3.1.8). Catalysed by phosphate acetyltransferase: Nther_1614.
2. Acetyl phosphate <=> Acetate. ATP + Acetate <=> ADP + Acetyl phosphate (R00315, EC 2.7.2.1). Catalysed by acetate kinase: Nther_2303.

Reaction sequence 3 (genes listed for only part of it):
1. CO2 + D-Ribulose 1,5-bisphosphate <=> 3-Phospho-D-glycerate. Reaction R00024. No gene is listed for this step.
2. 3-Phospho-D-glycerate <=> 3-Phospho-D-glyceroyl phosphate. ATP + 3-Phospho-D-glycerate <=> ADP + 3-Phospho-D-glyceroyl phosphate (R01512, EC 2.7.2.3). Catalysed by phosphoglycerate kinase: Nther_2018.
3. 3-Phospho-D-glyceroyl phosphate <=> D-Glyceraldehyde 3-phosphate. D-Glyceraldehyde 3-phosphate + Orthophosphate + NAD+ <=> 3-Phospho-D-glyceroyl phosphate + NADH + H+ (R01061, EC 1.2.1.12). Catalysed by glyceraldehyde 3-phosphate dehydrogenase (phosphorylating): Nther_2342, Nther_2427.
4. D-Glyceraldehyde 3-phosphate <=> Glycerone phosphate (R01015, EC 5.3.1.1). Catalysed by triosephosphate isomerase (TIM): Nther_2017.
5. D-Glyceraldehyde 3-phosphate + Glycerone phosphate <=> D-Fructose 1,6-bisphosphate. D-Fructose 1,6-bisphosphate <=> Glycerone phosphate + D-Glyceraldehyde 3-phosphate (R01068, EC 4.1.2.13). Catalysed by fructose 1,6-bisphosphate aldolase/phosphatase: Nther_2722; fructose-bisphosphate aldolase, class II: Nther_2878.
6. D-Fructose 1,6-bisphosphate <=> D-Fructose 6-phosphate. D-Fructose 1,6-bisphosphate + H2O <=> D-Fructose 6-phosphate + Orthophosphate (R00762, EC 3.1.3.11). Catalysed by fructose 1,6-bisphosphate aldolase/phosphatase: Nther_2722; fructose-1,6-bisphosphatase II: Nther_2876.
7. D-Fructose 6-phosphate + D-Glyceraldehyde 3-phosphate <=> D-Erythrose 4-phosphate + D-Xylulose 5-phosphate. Reaction R01067 (Nther_2213, Nther_2214), as in step 1 of reaction sequence 1.
8. D-Erythrose 4-phosphate + Glycerone phosphate <=> Sedoheptulose 1,7-bisphosphate. Sedoheptulose 1,7-bisphosphate <=> Glycerone phosphate + D-Erythrose 4-phosphate (R01829, EC 4.1.2.13). Catalysed by fructose-bisphosphate aldolase, class II: Nther_2878.
9. From the product of step 7: D-Erythrose 4-phosphate + D-Fructose 6-phosphate <=> Sedoheptulose 7-phosphate + D-Glyceraldehyde 3-phosphate. Reaction R08575 (Nther_2877), as in step 2 of reaction sequence 1.
10. From the product of step 8: Sedoheptulose 1,7-bisphosphate <=> Sedoheptulose 7-phosphate. Reaction R01845. No gene is listed for this step.
11. Sedoheptulose 7-phosphate + D-Glyceraldehyde 3-phosphate <=> D-Ribose 5-phosphate + D-Xylulose 5-phosphate. Reaction R01641 (Nther_2213, Nther_2214), as in step 3 of reaction sequence 1.
12. D-Ribose 5-phosphate <=> D-Ribulose 5-phosphate. Reaction R01056 (Nther_2859), as in step 5 of reaction sequence 1.
13. From the product of step 11: D-Xylulose 5-phosphate <=> D-Ribulose 5-phosphate. Reaction R01529 (Nther_1342), as in step 4 of reaction sequence 1.
14. D-Ribulose 5-phosphate <=> D-Ribulose 1,5-bisphosphate. Reaction R01523. No gene is listed for this step.

Reaction sequence 4 (genes listed for only part of it):
1. beta-D-Glucose 6-phosphate <=> D-Glucono-1,5-lactone 6-phosphate. Reaction R02736 or R10907. No gene is listed for this step.
2. D-Glucono-1,5-lactone 6-phosphate <=> 6-Phospho-D-gluconate. Reaction R02035. No gene is listed for this step.
3. 6-Phospho-D-gluconate <=> D-Ribulose 5-phosphate. Reaction R01528 or R10221. No gene is listed for this step.
4. D-Ribulose 5-phosphate <=> D-Xylulose 5-phosphate. Reaction R01529 (Nther_1342), as in step 4 of reaction sequence 1.
5. From the product of step 3: D-Ribulose 5-phosphate <=> D-Ribose 5-phosphate. Reaction R01056 (Nther_2859), as in step 5 of reaction sequence 1.
6. D-Ribose 5-phosphate + D-Xylulose 5-phosphate <=> Sedoheptulose 7-phosphate + D-Glyceraldehyde 3-phosphate. Reaction R01641 (Nther_2213, Nther_2214), as in step 3 of reaction sequence 1.
7. Sedoheptulose 7-phosphate + D-Glyceraldehyde 3-phosphate <=> D-Erythrose 4-phosphate + D-Fructose 6-phosphate. Reaction R08575 (Nther_2877), as in step 2 of reaction sequence 1.
8. D-Erythrose 4-phosphate + D-Xylulose 5-phosphate <=> D-Fructose 6-phosphate + D-Glyceraldehyde 3-phosphate. Reaction R01067 (Nther_2213, Nther_2214), as in step 1 of reaction sequence 1.
9. D-Fructose 6-phosphate <=> alpha-D-Glucose 6-phosphate. alpha-D-Glucose 6-phosphate <=> D-Fructose 6-phosphate (R13199, EC 5.3.1.9). Catalysed by glucose-6-phosphate isomerase: Nther_2003.
10. alpha-D-Glucose 6-phosphate <=> beta-D-Glucose 6-phosphate (R02739, EC 5.3.1.9). Catalysed by glucose-6-phosphate isomerase: Nther_2003.

Reaction sequence 5 (genes listed for only part of it):
1. CO2 <=> CO. CO + H2O + 2 Oxidized ferredoxin <=> CO2 + 2 Reduced ferredoxin + 2 H+ (R07157, EC 1.2.7.4). Catalysed by anaerobic carbon-monoxide dehydrogenase iron sulfur subunit: Nther_2056; anaerobic carbon-monoxide dehydrogenase catalytic subunit: Nther_0860.
2. From the substrate of step 1: CO2 <=> Formate. Formate + NADP+ <=> CO2 + NADPH + H+ (R00134, EC 1.17.1.10). Catalysed by formate dehydrogenase (NADP+) alpha subunit: Nther_0100.
3. Formate + Tetrahydrofolate <=> 10-Formyltetrahydrofolate. Tetrahydrofolate + Formate + ATP <=> ADP + Orthophosphate + 10-Formyltetrahydrofolate (R00943, EC 6.3.4.3). Catalysed by formate--tetrahydrofolate ligase: Nther_0083.
4. 10-Formyltetrahydrofolate <=> 5,10-Methenyltetrahydrofolate. 5,10-Methenyltetrahydrofolate + H2O <=> 10-Formyltetrahydrofolate + H+ (R01655, EC 3.5.4.9). Catalysed by methylenetetrahydrofolate dehydrogenase (NADP+) / methenyltetrahydrofolate cyclohydrolase: Nther_1700.
5. 5,10-Methenyltetrahydrofolate <=> 5,10-Methylenetetrahydrofolate. 5,10-Methylenetetrahydrofolate + NADP+ <=> 5,10-Methenyltetrahydrofolate + NADPH (R01220, EC 1.5.1.5). Catalysed by methylenetetrahydrofolate dehydrogenase (NADP+) / methenyltetrahydrofolate cyclohydrolase: Nther_1700.
6. 5,10-Methylenetetrahydrofolate <=> 5-Methyltetrahydrofolate. 5-Methyltetrahydrofolate + NAD+ <=> 5,10-Methylenetetrahydrofolate + NADH + H+ (R07168, EC 1.5.1.54). Catalysed by methylenetetrahydrofolate reductase (NADH): Nther_0681.
7. CO + 5-Methyltetrahydrofolate <=> Tetrahydrofolate + Acetyl-CoA. Reaction R02289 then R08433 or R10243. No gene is listed for this step.

Further reactions:
- Acetyl-CoA <=> Malonyl-CoA. ATP + Acetyl-CoA + HCO3- <=> ADP + Orthophosphate + Malonyl-CoA (R00742, EC 6.4.1.2). Catalysed by acetyl-CoA carboxylase, biotin carboxylase subunit: Nther_0845; acetyl-CoA carboxylase biotin carboxyl carrier protein: Nther_0844.
- (S)-Methylmalonyl-CoA <=> (R)-Methylmalonyl-CoA. (R)-Methylmalonyl-CoA <=> (S)-Methylmalonyl-CoA (R02765, EC 5.1.99.1). Catalysed by methylmalonyl-CoA/ethylmalonyl-CoA epimerase: Nther_1488.
- (R)-Methylmalonyl-CoA <=> Succinyl-CoA (R00833, EC 5.4.99.2). Catalysed by methylmalonyl-CoA mutase, N-terminal domain: Nther_1486; methylmalonyl-CoA mutase, C-terminal domain: Nther_1487.
- Fumarate <=> (S)-Malate. (S)-Malate <=> Fumarate + H2O (R01082, EC 4.2.1.2). Catalysed by fumarate hydratase subunit alpha: Nther_2398; fumarate hydratase subunit beta: Nther_2397.
- Acetoacetyl-CoA <=> Acetyl-CoA. 2 Acetyl-CoA <=> CoA + Acetoacetyl-CoA (R00238, EC 2.3.1.9). Catalysed by acetyl-CoA C-acetyltransferase: Nther_1908.
- Acetyl-CoA <=> Pyruvate. 2 Reduced ferredoxin + Acetyl-CoA + CO2 + 2 H+ <=> 2 Oxidized ferredoxin + Pyruvate + CoA (R01196, EC 1.2.7.1, 1.2.7.11). Catalysed by 2-oxoglutarate/2-oxoacid ferredoxin oxidoreductase subunit alpha: Nther_0022, Nther_0412, Nther_1482, Nther_1677; 2-oxoglutarate/2-oxoacid ferredoxin oxidoreductase subunit beta: Nther_0023, Nther_0411, Nther_1483, Nther_1676; pyruvate-ferredoxin/flavodoxin oxidoreductase: Nther_0021, Nther_1088.
- Acetyl-CoA <=> Pyruvate. Pyruvate + CoA + Oxidized flavodoxin <=> Acetyl-CoA + CO2 + Reduced flavodoxin (R10866, EC 1.2.8.1). Catalysed by pyruvate-ferredoxin/flavodoxin oxidoreductase: Nther_0021, Nther_1088.
- Pyruvate <=> Phosphoenolpyruvate. ATP + Pyruvate + Orthophosphate <=> AMP + Phosphoenolpyruvate + Diphosphate (R00206, EC 2.7.9.1). Catalysed by pyruvate, orthophosphate dikinase: Nther_1211.
- Pyruvate <=> Oxaloacetate. ATP + Pyruvate + HCO3- <=> ADP + Orthophosphate + Oxaloacetate (R00344, EC 6.4.1.1). Catalysed by pyruvate carboxylase subunit B: Nther_0631.
- Succinate <=> Succinyl-CoA. ATP + Succinate + CoA <=> ADP + Orthophosphate + Succinyl-CoA (R00405, EC 6.2.1.5). Catalysed by succinyl-CoA synthetase alpha subunit: Nther_2395; succinyl-CoA synthetase beta subunit: Nther_2396.
- Succinyl-CoA <=> 2-Oxoglutarate. 2 Reduced ferredoxin + Succinyl-CoA + CO2 + 2 H+ <=> 2 Oxidized ferredoxin + 2-Oxoglutarate + CoA (R01197, EC 1.2.7.11, 1.2.7.3). Catalysed by 2-oxoglutarate/2-oxoacid ferredoxin oxidoreductase subunit alpha: Nther_0022, Nther_0412, Nther_1482, Nther_1677; 2-oxoglutarate/2-oxoacid ferredoxin oxidoreductase subunit beta: Nther_0023, Nther_0411, Nther_1483, Nther_1676; 2-oxoglutarate ferredoxin oxidoreductase subunit delta: Nther_0025, Nther_1481, Nther_1678; 2-oxoglutarate ferredoxin oxidoreductase subunit gamma: Nther_0024, Nther_1484, Nther_1675.
- (2S)-Ethylmalonyl-CoA <=> (2R)-Ethylmalonyl-CoA (R09979, EC 5.1.99.1). Catalysed by methylmalonyl-CoA/ethylmalonyl-CoA epimerase: Nther_1488.
- L-Glutamate <=> L-threo-3-Methylaspartate. L-threo-3-Methylaspartate <=> L-Glutamate (R00262, EC 5.4.99.1). Catalysed by methylaspartate mutase epsilon subunit: Nther_1955.
- Glycine <=> L-Serine. 5,10-Methylenetetrahydrofolate + Glycine + H2O <=> Tetrahydrofolate + L-Serine (R00945, EC 2.1.2.1). Catalysed by glycine hydroxymethyltransferase: Nther_2858.
- Hydroxypyruvate <=> D-Glycerate. D-Glycerate + NAD+ <=> Hydroxypyruvate + NADH + H+ (R01388, EC 1.1.1.26). Catalysed by glyoxylate reductase: Nther_2029.
- D-Glycerate <=> 2-Phospho-D-glycerate. D-Glycerate + ATP <=> 2-Phospho-D-glycerate + ADP (R08572, EC 2.7.1.165). Catalysed by glycerate 2-kinase: Nther_0871.
- 2-Phospho-D-glycerate <=> Phosphoenolpyruvate. 2-Phospho-D-glycerate <=> Phosphoenolpyruvate + H2O (R00658, EC 4.2.1.11). Catalysed by enolase 1/2/3: Nther_2015.
- (3S)-3-Hydroxyadipyl-CoA <=> 3-Oxoadipyl-CoA. (3S)-3-Hydroxyadipyl-CoA + NAD+ <=> 3-Oxoadipyl-CoA + NADH + H+ (R06941, EC 1.1.1.157). Catalysed by 3-hydroxybutyryl-CoA dehydrogenase: Nther_1876.
- Coenzyme M 7-mercaptoheptanoylthreonine-phosphate heterodisulfide <=> Coenzyme B + Coenzyme M. Coenzyme B + Coenzyme M + 2 Oxidized ferredoxin <=> Coenzyme M 7-mercaptoheptanoylthreonine-phosphate heterodisulfide + 2 Reduced ferredoxin + 2 H+ (R11931, EC 1.8.7.3). Catalysed by heterodisulfide reductase subunit A2: Nther_2662; heterodisulfide reductase subunit B2: Nther_2664; heterodisulfide reductase subunit C2: Nther_2663.
- Coenzyme M 7-mercaptoheptanoylthreonine-phosphate heterodisulfide <=> Coenzyme B + Coenzyme M. Coenzyme B + Coenzyme M + 2 Coenzyme F420 + 2 Reduced ferredoxin + 2 H+ <=> Coenzyme M 7-mercaptoheptanoylthreonine-phosphate heterodisulfide + 2 Reduced coenzyme F420 + 2 Oxidized ferredoxin (R11928, EC 1.8.98.4). Catalysed by heterodisulfide reductase subunit A2: Nther_2662; heterodisulfide reductase subunit B2: Nther_2664; heterodisulfide reductase subunit C2: Nther_2663.
- Coenzyme M 7-mercaptoheptanoylthreonine-phosphate heterodisulfide <=> Coenzyme B + Coenzyme M. Coenzyme B + Coenzyme M + 2 Reduced ferredoxin + 2 H+ <=> Coenzyme M 7-mercaptoheptanoylthreonine-phosphate heterodisulfide + 2 Oxidized ferredoxin + 2 Hydrogen (R11943, EC 1.8.98.5). Catalysed by heterodisulfide reductase subunit A2: Nther_2662; heterodisulfide reductase subunit B2: Nther_2664; heterodisulfide reductase subunit C2: Nther_2663; F420-non-reducing hydrogenase iron-sulfur subunit: Nther_2661.
- Coenzyme M 7-mercaptoheptanoylthreonine-phosphate heterodisulfide <=> Coenzyme B + Coenzyme M. Coenzyme B + Coenzyme M + 2 Reduced ferredoxin + 2 CO2 + 2 H+ <=> Coenzyme M 7-mercaptoheptanoylthreonine-phosphate heterodisulfide + 2 Oxidized ferredoxin + 2 Formate (R11944, EC 1.8.98.6). Catalysed by heterodisulfide reductase subunit A2: Nther_2662; heterodisulfide reductase subunit B2: Nther_2664; heterodisulfide reductase subunit C2: Nther_2663; F420-non-reducing hydrogenase iron-sulfur subunit: Nther_2661.
- Cadaverine <=> 5-Aminopentanal. Cadaverine + 2-Oxoglutarate <=> 5-Aminopentanal + L-Glutamate (R12214, EC 2.6.1.82). Catalysed by putrescine aminotransferase: Nther_0106.
- Coenzyme F420-0 <=> Coenzyme F420-1. Coenzyme F420-0 + GTP + L-Glutamate <=> Coenzyme F420-1 + GDP + Orthophosphate (R09399, EC 6.3.2.31). Catalysed by coenzyme F420-0:L-glutamate ligase / coenzyme F420-1:gamma-L-glutamate ligase: Nther_0628.
- Coenzyme F420-1 <=> Coenzyme F420. Coenzyme F420-1 + GTP + L-Glutamate <=> Coenzyme F420 + GDP + Orthophosphate (R09400, EC 6.3.2.34). Catalysed by coenzyme F420-0:L-glutamate ligase / coenzyme F420-1:gamma-L-glutamate ligase: Nther_0628.
- D-Glyceraldehyde <=> D-Glycerate. D-Glyceraldehyde + H2O + Oxidized ferredoxin <=> D-Glycerate + H+ + Reduced ferredoxin (R08571, EC 1.2.7.5). Catalysed by aldehyde:ferredoxin oxidoreductase: Nther_0827, Nther_1832, Nther_2055, Nther_2339.
- L-Aspartate <=> 4-Phospho-L-aspartate. ATP + L-Aspartate <=> ADP + 4-Phospho-L-aspartate (R00480, EC 2.7.2.4). Catalysed by aspartate kinase: Nther_1458.
- 4-Phospho-L-aspartate <=> L-Aspartate 4-semialdehyde. L-Aspartate 4-semialdehyde + Orthophosphate + NADP+ <=> 4-Phospho-L-aspartate + NADPH + H+ (R02291, EC 1.2.1.11). Catalysed by aspartate-semialdehyde dehydrogenase: Nther_0670, Nther_1273.
- D-Fructose 6-phosphate <=> D-Fructose 1,6-bisphosphate. ATP + D-Fructose 6-phosphate <=> ADP + D-Fructose 1,6-bisphosphate (R00756, EC 2.7.1.11). Catalysed by 6-phosphofructokinase 1: Nther_2004.
- Oxaloacetate <=> Phosphoenolpyruvate. ATP + Oxaloacetate <=> ADP + Phosphoenolpyruvate + CO2 (R00341, EC 4.1.1.49). Catalysed by phosphoenolpyruvate carboxykinase (ATP): Nther_1874.
- Sulfite <=> Hydrogen sulfide. Hydrogen sulfide + 6 Oxidized ferredoxin + 3 H2O <=> Sulfite + 6 Reduced ferredoxin + 6 H+ (R00859, EC 1.8.7.1). Catalysed by sulfite reductase (ferredoxin): Nther_1094.
- Glycolate <=> Glyoxylate. Glycolate + NAD+ <=> Glyoxylate + NADH + H+ (R00717, EC 1.1.1.26). Catalysed by glyoxylate reductase: Nther_2029.
- Pyruvate <=> Phosphoenolpyruvate. ATP + Pyruvate <=> ADP + Phosphoenolpyruvate (R00200, EC 2.7.1.40). Catalysed by pyruvate kinase: Nther_0550.
- Pyruvate <=> Acetyl-CoA. Pyruvate + CoA + NAD+ <=> Acetyl-CoA + CO2 + NADH + H+ (R00209, EC 1.2.1.104). Catalysed by dihydrolipoyl dehydrogenase: Nther_0582, Nther_2180, Nther_2747.
- (S)-3-Hydroxybutanoyl-CoA <=> Acetoacetyl-CoA. (S)-3-Hydroxybutanoyl-CoA + NADP+ <=> Acetoacetyl-CoA + NADPH + H+ (R01976, EC 1.1.1.157). Catalysed by 3-hydroxybutyryl-CoA dehydrogenase: Nther_1876.
- L-Glutamate <=> 2-Oxoglutarate. L-Glutamate + NAD+ + H2O <=> 2-Oxoglutarate + Ammonia + NADH + H+ (R00243, EC 1.4.1.2). Catalysed by glutamate dehydrogenase: Nther_1485.
- 2-Oxoglutarate <=> Succinyl-CoA. 2-Oxoglutarate + CoA + NAD+ <=> Succinyl-CoA + CO2 + NADH + H+ (R08549, EC 1.2.1.105). Catalysed by dihydrolipoyl dehydrogenase: Nther_0582, Nther_2180, Nther_2747.
- L-Glutamyl-tRNA(Glu) <=> (S)-4-Amino-5-oxopentanoate. L-Glutamyl-tRNA(Glu) + NADPH + H+ <=> (S)-4-Amino-5-oxopentanoate + tRNA(Glu) + NADP+ (R04109, EC 1.2.1.70). Catalysed by glutamyl-tRNA reductase: Nther_1121.
- (S)-4-Amino-5-oxopentanoate <=> 5-Aminolevulinate. 5-Aminolevulinate <=> (S)-4-Amino-5-oxopentanoate (R02272, EC 5.4.3.8). Catalysed by glutamate-1-semialdehyde 2,1-aminomutase: Nther_1131.
- 5-Aminolevulinate <=> Porphobilinogen. 2 5-Aminolevulinate <=> Porphobilinogen + 2 H2O (R00036, EC 4.2.1.24). Catalysed by porphobilinogen synthase: Nther_1127.
- Porphobilinogen <=> Hydroxymethylbilane. 4 Porphobilinogen + H2O <=> Hydroxymethylbilane + 4 Ammonia (R00084, EC 2.5.1.61). Catalysed by hydroxymethylbilane synthase: Nther_1124.
- Hydroxymethylbilane <=> Uroporphyrinogen III. Hydroxymethylbilane <=> Uroporphyrinogen III + H2O (R03165, EC 4.2.1.75). Catalysed by uroporphyrinogen III methyltransferase / synthase: Nther_1125.
- Uroporphyrinogen III <=> Precorrin 2. 2 S-Adenosyl-L-methionine + Uroporphyrinogen III <=> 2 S-Adenosyl-L-homocysteine + Precorrin 2 (R03194, EC 2.1.1.107). Catalysed by uroporphyrinogen III methyltransferase / synthase: Nther_1125.
- Glycerone phosphate <=> Methylglyoxal. Glycerone phosphate <=> Methylglyoxal + Orthophosphate (R01016, EC 4.2.3.3). Catalysed by methylglyoxal synthase: Nther_0707.
- D-Ribose 5-phosphate <=> 5-Phospho-alpha-D-ribose 1-diphosphate. ATP + D-Ribose 5-phosphate <=> AMP + 5-Phospho-alpha-D-ribose 1-diphosphate (R01049, EC 2.7.6.1). Catalysed by ribose-phosphate pyrophosphokinase: Nther_0061.
- Glutaconyl-1-CoA <=> Crotonoyl-CoA. Glutaconyl-1-CoA <=> Crotonoyl-CoA + CO2 (R03028, EC 1.3.8.6, 7.2.4.5). Catalysed by carboxybiotin decarboxylase: Nther_1492; glutaconyl-CoA/methylmalonyl-CoA decarboxylase subunit gamma: Nther_1491; glutaconyl-CoA/methylmalonyl-CoA decarboxylase subunit delta: Nther_1490.
- D-Lysine <=> 6-Amino-2-oxohexanoate. D-Lysine + 2-Oxo acid <=> 6-Amino-2-oxohexanoate + D-Amino acid (R02851, EC 2.6.1.21). Catalysed by D-alanine transaminase: Nther_0630.
- L-Serine <=> O-Acetyl-L-serine. L-Serine + Acetyl-CoA <=> O-Acetyl-L-serine + CoA (R00586, EC 2.3.1.30). Catalysed by serine O-acetyltransferase: Nther_0170.
- Hydrogen sulfide + O-Acetyl-L-serine <=> Acetate + L-Cysteine. O-Acetyl-L-serine + Hydrogen sulfide <=> L-Cysteine + Acetate (R00897, EC 2.5.1.47). Catalysed by cysteine synthase: Nther_1091, Nther_1720, Nther_2304.
- L-Serine <=> 5,10-Methylenetetrahydromethanopterin. L-Serine + 5,6,7,8-Tetrahydromethanopterin <=> 5,10-Methylenetetrahydromethanopterin + Glycine + H2O (R09099, EC 2.1.2.1). Catalysed by glycine hydroxymethyltransferase: Nther_2858.
- 2-Phospho-D-glycerate <=> 3-Phospho-D-glycerate (R01518, EC 5.4.2.12). Catalysed by 2,3-bisphosphoglycerate-independent phosphoglycerate mutase: Nther_2016.
- alpha-D-Glucose 6-phosphate <=> beta-D-Fructose 6-phosphate (R02740, EC 5.3.1.9). Catalysed by glucose-6-phosphate isomerase: Nther_2003.
- Formate <=> CO2. Formate + NAD+ <=> H+ + CO2 + NADH (R00519, EC 1.17.1.9). Catalysed by formate dehydrogenase major subunit: Nther_2590, Nther_2591; formate dehydrogenase iron-sulfur subunit: Nther_2592.
- Nicotinate <=> 6-Hydroxynicotinate. Nicotinate + NADP+ + H2O <=> 6-Hydroxynicotinate + NADPH + H+ (R01720, EC 1.17.1.5). Catalysed by nicotinate dehydrogenase FAD-subunit: Nther_2153; nicotinate dehydrogenase small FeS subunit: Nther_2152; nicotinate dehydrogenase large molybdopterin subunit: Nther_2151; nicotinate dehydrogenase medium molybdopterin subunit: Nther_2150.
- 6-Hydroxynicotinate <=> 6-Oxo-1,4,5,6-tetrahydronicotinate. 6-Hydroxynicotinate + Reduced ferredoxin <=> 6-Oxo-1,4,5,6-tetrahydronicotinate + Oxidized ferredoxin (R03164, EC 1.3.7.1). Catalysed by 6-hydroxynicotinate reductase: Nther_2148.
- 6-Oxo-1,4,5,6-tetrahydronicotinate <=> 2-Formylglutarate. 6-Oxo-1,4,5,6-tetrahydronicotinate + 2 H2O <=> 2-Formylglutarate + Ammonia (R07984, EC 3.5.2.18). Catalysed by enamidase: Nther_2144.
- 2-Formylglutarate <=> (S)-2-(Hydroxymethyl)glutarate. 2-Formylglutarate + NADH + H+ <=> (S)-2-(Hydroxymethyl)glutarate + NAD+ (R07985, EC 1.1.1.291). Catalysed by 2-hydroxymethylglutarate dehydrogenase: Nther_2161.
- 2-Methyleneglutarate <=> Methylitaconate (R03908, EC 5.4.99.4). Catalysed by 2-methyleneglutarate mutase: Nther_2157.
- Methylitaconate <=> 2,3-Dimethylmaleate (R03070, EC 5.3.3.6). Catalysed by methylitaconate Delta-isomerase: Nther_2156.
- (2R,3S)-2,3-Dimethylmalate <=> Pyruvate. (2R,3S)-2,3-Dimethylmalate <=> Propanoate + Pyruvate (R01355, EC 4.1.3.32). Catalysed by 2,3-dimethylmalate lyase: Nther_2154.
- L-Aspartate 4-semialdehyde <=> (2S,4S)-4-Hydroxy-2,3,4,5-tetrahydrodipicolinate. L-Aspartate 4-semialdehyde + Pyruvate <=> (2S,4S)-4-Hydroxy-2,3,4,5-tetrahydrodipicolinate + H2O (R10147, EC 4.3.3.7). Catalysed by 4-hydroxy-tetrahydrodipicolinate synthase: Nther_1459.
- Ammonia <=> L-Glutamine. ATP + L-Glutamate + Ammonia <=> ADP + Orthophosphate + L-Glutamine (R00253, EC 6.3.1.2). Catalysed by glutamine synthetase: Nther_0962, Nther_2270.
- Acrylic acid <=> Acrylamide. Acrylic acid + Ammonia <=> Acrylamide + H2O (R05551, EC 3.5.1.4). Catalysed by amidase: Nther_0636, Nther_1946.
- 3'-Phosphoadenylyl sulfate <=> Adenylyl sulfate. 3'-Phosphoadenylyl sulfate + H2O <=> Adenylyl sulfate + Orthophosphate (R00508, EC 3.1.3.7). Catalysed by bifunctional oligoribonuclease and PAP phosphatase NrnA: Nther_1446.
- Hydrogen sulfide <=> Sulfur. Hydrogen sulfide + NAD+ <=> Sulfur + NADH + H+ (R10419, EC 1.8.1.18). Catalysed by CoA-dependent NAD(P)H sulfur oxidoreductase: Nther_0427.
- Hydrogen sulfide <=> Sulfur. Hydrogen sulfide + NADP+ <=> Sulfur + NADPH + H+ (R10438, EC 1.8.1.18). Catalysed by CoA-dependent NAD(P)H sulfur oxidoreductase: Nther_0427.
- D-Glucose 1-phosphate <=> UDP-glucose. UTP + D-Glucose 1-phosphate <=> Diphosphate + UDP-glucose (R00289, EC 2.7.7.9). Catalysed by UTP--glucose-1-phosphate uridylyltransferase: Nther_1583, Nther_2537.
- UDP-glucose <=> UDP-glucuronate. UDP-glucose + H2O + 2 NAD+ <=> UDP-glucuronate + 2 NADH + 2 H+ (R00286, EC 1.1.1.22). Catalysed by UDPglucose 6-dehydrogenase: Nther_1581, Nther_2536.
- D-Fructose 1-phosphate <=> Glycerone phosphate. D-Fructose 1-phosphate <=> Glycerone phosphate + D-Glyceraldehyde (R02568, EC 4.1.2.13). Catalysed by fructose 1,6-bisphosphate aldolase/phosphatase: Nther_2722; fructose-bisphosphate aldolase, class II: Nther_2878.
- beta-D-Glucose <=> beta-D-Glucose 6-phosphate. ATP + beta-D-Glucose <=> ADP + beta-D-Glucose 6-phosphate (R01600, EC 2.7.1.2). Catalysed by glucokinase: Nther_2005.
- alpha-D-Glucose <=> alpha-D-Glucose 6-phosphate. ATP + alpha-D-Glucose <=> ADP + alpha-D-Glucose 6-phosphate (R01786, EC 2.7.1.2). Catalysed by glucokinase: Nther_2005.
- Butanoyl-CoA <=> Crotonoyl-CoA. Butanoyl-CoA + FAD <=> FADH2 + Crotonoyl-CoA (R01175, EC 1.3.8.1). Catalysed by butyryl-CoA dehydrogenase: Nther_1881.
- Benzoyl phosphate <=> Benzoate. Benzoyl phosphate + H2O <=> Benzoate + Orthophosphate (R01421, EC 3.6.1.7). Catalysed by acylphosphatase: Nther_1857.
- L-Homoserine <=> O-Phospho-L-homoserine. ATP + L-Homoserine <=> ADP + O-Phospho-L-homoserine (R01771, EC 2.7.1.39). Catalysed by homoserine kinase: Nther_0910.
- O-Phospho-L-homoserine <=> L-Threonine. O-Phospho-L-homoserine + H2O <=> L-Threonine + Orthophosphate (R01466, EC 4.2.3.1). Catalysed by threonine synthase: Nther_0909, Nther_2066.
- L-Threonine <=> Glycine. L-Threonine <=> Glycine + Acetaldehyde (R00751, EC 4.1.2.48). Catalysed by threonine aldolase: Nther_0544.
- L-Homoserine <=> L-Aspartate 4-semialdehyde. L-Homoserine + NAD+ <=> L-Aspartate 4-semialdehyde + NADH + H+ (R01773, EC 1.1.1.3). Catalysed by homoserine dehydrogenase: Nther_0669.
- L-Homoserine <=> L-Aspartate 4-semialdehyde. L-Homoserine + NADP+ <=> L-Aspartate 4-semialdehyde + NADPH + H+ (R01775, EC 1.1.1.3). Catalysed by homoserine dehydrogenase: Nther_0669.
- LL-2,6-Diaminoheptanedioate <=> meso-2,6-Diaminoheptanedioate (R02735, EC 5.1.1.7). Catalysed by diaminopimelate epimerase: Nther_1913.
- meso-2,6-Diaminoheptanedioate <=> L-Lysine. meso-2,6-Diaminoheptanedioate <=> L-Lysine + CO2 (R00451, EC 4.1.1.20). Catalysed by diaminopimelate decarboxylase: Nther_1914.
- L-Fuculose 1-phosphate <=> (S)-Lactaldehyde + Glycerone phosphate. L-Fuculose 1-phosphate <=> Glycerone phosphate + (S)-Lactaldehyde (R02262, EC 4.1.2.17). Catalysed by L-fuculose-phosphate aldolase: Nther_2109.
- D-Allose 6-phosphate <=> D-Allulose 6-phosphate (R09030, EC 5.3.1.6). Catalysed by ribose 5-phosphate isomerase B: Nther_2859.
- Phenylpropanoate <=> trans-Cinnamate. Phenylpropanoate + NAD+ <=> trans-Cinnamate + NADH + H+ (R02252, EC 1.3.1.31). Catalysed by 2-enoate reductase: Nther_1022, Nther_1849.
- Lactoyl-CoA <=> (S)-Lactate. Lactoyl-CoA + Acetate <=> (S)-Lactate + Acetyl-CoA (R05508, EC 2.8.3.1). Catalysed by propionate CoA-transferase: Nther_2599.
- 2-Phenylacetamide <=> Phenylacetic acid. 2-Phenylacetamide + H2O <=> Phenylacetic acid + Ammonia (R02540, EC 3.5.1.4). Catalysed by amidase: Nther_0636, Nther_1946.
- Phenylacetonitrile <=> Phenylacetic acid. Phenylacetonitrile + 2 H2O <=> Phenylacetic acid + Ammonia (R07855, EC 3.5.5.1). Catalysed by nitrilase: Nther_1072.
- 3-Hydroxy-5-oxohexanoate <=> 3-Hydroxy-5-oxohexanoyl-CoA. 3-Hydroxy-5-oxohexanoate + Acetyl-CoA <=> 3-Hydroxy-5-oxohexanoyl-CoA + Acetate (R07832, EC 2.8.3.8). Catalysed by acetate CoA/acetoacetate CoA-transferase alpha subunit: Nther_1910, Nther_2248; acetate CoA/acetoacetate CoA-transferase beta subunit: Nther_1909, Nther_2247.
- Benzonitrile <=> Benzoate. Benzonitrile + 2 H2O <=> Benzoate + Ammonia (R05591, EC 3.5.5.1). Catalysed by nitrilase: Nther_1072.
- Benzamide <=> Benzoate. Benzamide + H2O <=> Benzoate + Ammonia (R05590, EC 3.5.1.4). Catalysed by amidase: Nther_0636, Nther_1946.
- 2,4-Diamino-6-nitrotoluene <=> 2,4-Diamino-6-hydroxylaminotoluene (R08034, EC 1.2.7.4). Catalysed by anaerobic carbon-monoxide dehydrogenase iron sulfur subunit: Nther_2056; anaerobic carbon-monoxide dehydrogenase catalytic subunit: Nther_0860.

This pathway is Microbial metabolism in diverse environments - Natranaerobius thermophilus.
KEGG pathway nth01120
Class: Pathway map

Modules complete in this genome:
- Pentose phosphate pathway, non-oxidative phase, fructose-6P => ribose-5P (M00007)
- Phosphate acetyltransferase-acetate kinase pathway, acetyl-CoA => acetate (M00579)
- Sulfur reduction, sulfur => sulfide (M00986)

Related pathways:
- Glycolysis / Gluconeogenesis; Citrate cycle (TCA cycle); Pentose phosphate pathway; Fructose and mannose metabolism; Purine metabolism; Glycine, serine and threonine metabolism; Lysine biosynthesis; Lysine degradation; Tyrosine metabolism; Phenylalanine metabolism; Benzoate degradation; Pyruvate metabolism; Aminobenzoate degradation; Glyoxylate and dicarboxylate metabolism; Styrene degradation; Methane metabolism; Carbon fixation by Calvin cycle; Other carbon fixation pathways; Vitamin B6 metabolism; Nicotinate and nicotinamide metabolism; Nitrogen metabolism; Sulfur metabolism
